273121.8 (emmamglass/PATHGENN): Nitrogen metabolism
Organism: Wolinella succinogenes DSM 1740
7 reactions and 20 genes.
The model file names no subsystems; reactions are grouped by the subsystem or pathway that their identifiers have in BiGG, VMH, KEGG or MetaCyc, so a group may be only a fragment of its pathway.
Identifiers like dak:DaAHT2_0048 are KEGG genes, often of other species, which seem to stand in for this genome's matching genes.

- 2 H2O + NH3 + 6 Cytochrome c3+ ⇌ Nitrite + 6 Cytochrome c2+ + 7 H+ in the cytosol. ammonia:ferricytochrome-c oxidoreductase (EC 1.7.2.2), encoded by dak:DaAHT2_0048 or pgb:H744_1c1099 or wsu:WS0969 or wsu:WS0970.
- Ethylnitronate + O2 + H+ + FMNH2 ⇌ H2O + FMN + Acetaldehyde + Nitrite in the cytosol. ethylnitronate:oxygen 2-oxidoreductase (nitrite-forming) (EC 1.13.12.16), encoded by wsu:WS0242.
- 3 NADH + 4 H+ + Nitrite → NH4OH + H2O + 3 NAD in the cytosol. ammonium-hydroxide:NADP+ oxidoreductase (EC 1.7.1.4), encoded by simp:C6571_17170 or hth:HTH_1116.
- Carbamate + ATP ⇌ ADP + Carbamoylphosphate in the cytosol. ATP:carbamate phosphotransferase (EC 2.7.2.2), encoded by haxi:HAALTHF_04080n or wsu:WS2147 or wsu:WS2050.
- N2 + 8 Reducedferredoxin + 16 H2O + 16 ATP ⇌ 8 Oxidizedferredoxin + H2 + 16 ADP + 16 Phosphate + 2 NH3 + 6 H+ in the cytosol. reduced ferredoxin:dinitrogen oxidoreductase (ATP-hydrolysing) (EC 1.18.6.1), encoded by wsu:WS1392 or cpor:BED41_12095 or fpla:A4U99_06700 or wsu:WS1391 or wsu:WS1394 or ckn:Calkro_2120 or cpas:Clopa_3462.
- Hydroxylamine + NADH + 2 H+ → H2O + NAD + NH3 in the cytosol. Hydroxylamine Reductase (Nadh) (EC 1.7.1.10, 1.7.99.1), encoded by wsu:WS1183.
- R-CN + 2 H2O ⇌ NH3 + Carboxylic acid in the cytosol. Nitrile aminohydrolase (EC 3.5.5.1, 3.5.5.2, 3.5.5.5), encoded by lrs:PX52LOC_04805 or had:CDV25_01765.

Genes: dak:DaAHT2_0048, pgb:H744_1c1099, wsu:WS0969, wsu:WS0970, haxi:HAALTHF_04080n, wsu:WS2147, wsu:WS2050, wsu:WS1392, cpor:BED41_12095, fpla:A4U99_06700, wsu:WS1391, wsu:WS1394, ckn:Calkro_2120, cpas:Clopa_3462, wsu:WS0242, wsu:WS1183, lrs:PX52LOC_04805, had:CDV25_01765, simp:C6571_17170, hth:HTH_1116